Pathway: Aminoacyl-tRNA biosynthesis - Mesorhizobium sp. 131-2-1
KEGG pathway mesx00970
Organism: Mesorhizobium sp. 131-2-1
Projected from a reference pathway through KEGG orthologs, so not all of it need apply to this organism.
Only part of this genome's gene assignments is listed here.
Class: Genetic Information Processing > Translation

[Reactions]
* L-Asparaginyl-tRNA(Asn) => L-Aspartyl-tRNA(Asn). L-Asparaginyl-tRNA(Asn) + L-Glutamate + Orthophosphate + ADP <=> L-Aspartyl-tRNA(Asn) + L-Glutamine + ATP + H2O (R04212, EC 6.3.5.6). Catalysed by aspartyl-tRNA(Asn)/glutamyl-tRNA(Gln) amidotransferase subunit B: gatB (MesoLj131a_32750).
* Glutaminyl-tRNA => L-Glutamyl-tRNA(Gln). Glutaminyl-tRNA + L-Glutamate + Orthophosphate + ADP <=> L-Glutamyl-tRNA(Gln) + L-Glutamine + ATP + H2O (R03905, EC 6.3.5.7). Catalysed by aspartyl-tRNA(Asn)/glutamyl-tRNA(Gln) amidotransferase subunit B: gatB.
* Glycine => Glycyl-tRNA(Gly). ATP + Glycine + tRNA(Gly) <=> AMP + Diphosphate + Glycyl-tRNA(Gly) (R03654, EC 6.1.1.14). Catalysed by glycyl-tRNA synthetase alpha chain: glyQ (MesoLj131a_51350).
* L-Lysine => L-Lysyl-tRNA. ATP + L-Lysine + tRNA(Lys) <=> AMP + Diphosphate + L-Lysyl-tRNA (R03658, EC 6.1.1.6). Catalysed by lysyl-tRNA synthetase, class I: lysS (MesoLj131a_65520).
* L-Methionyl-tRNA + 10-Formyltetrahydrofolate <=> Tetrahydrofolate + N-Formylmethionyl-tRNA (R03940, EC 2.1.2.9). Catalysed by methionyl-tRNA formyltransferase: fmt (MesoLj131a_06670).
* L-Proline => L-Prolyl-tRNA(Pro). ATP + L-Proline + tRNA(Pro) <=> AMP + Diphosphate + L-Prolyl-tRNA(Pro) (R03661, EC 6.1.1.15). Catalysed by prolyl-tRNA synthetase: proS (MesoLj131a_27970).
* L-Serine => L-Seryl-tRNA(Ser). ATP + L-Serine + tRNA(Ser) <=> AMP + Diphosphate + L-Seryl-tRNA(Ser) (R03662, EC 6.1.1.11). Catalysed by seryl-tRNA synthetase: serS (MesoLj131a_30770).
* L-Tryptophan => L-Tryptophanyl-tRNA(Trp). ATP + L-Tryptophan + tRNA(Trp) <=> AMP + Diphosphate + L-Tryptophanyl-tRNA(Trp) (R03664, EC 6.1.1.2). Catalysed by tryptophanyl-tRNA synthetase: trpS (MesoLj131a_01850).
* L-Glutamate => L-Glutamyl-tRNA(Glu). tRNA(Glu) + L-Glutamate + ATP <=> L-Glutamyl-tRNA(Glu) + Diphosphate + AMP (R05578, EC 6.1.1.17). Catalysed by glutamyl-tRNA synthetase: gltX_1 (MesoLj131a_34080), gltX_2 (MesoLj131a_37650).
* L-Serine => L-Seryl-tRNA(Sec). ATP + L-Serine + tRNA(Sec) <=> AMP + Diphosphate + L-Seryl-tRNA(Sec) (R08218, EC 6.1.1.11). Catalysed by seryl-tRNA synthetase: serS.
